A KEGG organism pathway
Organism: Limnohabitans sp. 103DPR2 (Prokaryotes > Bacteria > Betaproteobacteria > Limnohabitans)
Projected from a reference pathway through KEGG orthologs, so not all of it need apply to this organism.

Reaction sequence 1 (genes listed for only part of it)
Step 1: Chorismate <=> 4-Hydroxybenzoate. Reaction R01302. No gene is listed for this step.
Step 2: 4-Hydroxybenzoate + all-trans-Polyprenyl diphosphate => 4-Hydroxy-3-polyprenylbenzoate. all-trans-Polyprenyl diphosphate + 4-Hydroxybenzoate <=> 4-Hydroxy-3-polyprenylbenzoate + Diphosphate (R05000, EC 2.5.1.39). Catalysed by 4-hydroxybenzoate polyprenyltransferase: ubiA (L103DPR2_00460).
Step 3: 4-Hydroxy-3-polyprenylbenzoate => 2-Polyprenylphenol. 2-Polyprenylphenol + CO2 <=> 4-Hydroxy-3-polyprenylbenzoate (R04985, EC 4.1.1.98). Catalysed by flavin prenyltransferase: ubiX (L103DPR2_01713).
Step 4: 2-Polyprenylphenol => 2-Polyprenyl-6-hydroxyphenol. Reaction R08768. No gene is listed for this step.
Step 5: 2-Polyprenyl-6-hydroxyphenol => 2-Polyprenyl-6-methoxyphenol. 2-Polyprenyl-6-hydroxyphenol + S-Adenosyl-L-methionine <=> 2-Polyprenyl-6-methoxyphenol + S-Adenosyl-L-homocysteine (R08769, EC 2.1.1.222). Catalysed by 2-polyprenyl-6-hydroxyphenyl methylase / 3-demethylubiquinone-9 3-methyltransferase: ubiG_3 (L103DPR2_01281).
Step 6: 2-Polyprenyl-6-methoxyphenol => 2-Methoxy-6-all-trans-polyprenyl-1,4-benzoquinol. Reaction R12658. No gene is listed for this step.
Step 7: 2-Methoxy-6-all-trans-polyprenyl-1,4-benzoquinol => 5-Methoxy-2-methyl-3-(all-trans-polyprenyl)benzene-1,4-diol. S-Adenosyl-L-methionine + 2-Methoxy-6-all-trans-polyprenyl-1,4-benzoquinol <=> S-Adenosyl-L-homocysteine + 5-Methoxy-2-methyl-3-(all-trans-polyprenyl)benzene-1,4-diol (R09737, EC 2.1.1.201). Catalysed by demethylmenaquinone methyltransferase / 2-methoxy-6-polyprenyl-1,4-benzoquinol methylase: ubiE (L103DPR2_00799).
Step 8: 5-Methoxy-2-methyl-3-(all-trans-polyprenyl)benzene-1,4-diol => 3-Demethylubiquinol. 5-Methoxy-2-methyl-3-(all-trans-polyprenyl)benzene-1,4-diol + Reduced acceptor + Oxygen <=> 3-Demethylubiquinol + Acceptor + H2O (R12067, EC 1.14.99.60). Catalysed by 3-demethoxyubiquinol 3-hydroxylase: coq7 (L103DPR2_00664).
Step 9: 3-Demethylubiquinol => Ubiquinol. S-Adenosyl-L-methionine + 3-Demethylubiquinol <=> S-Adenosyl-L-homocysteine + Ubiquinol (R12657, EC 2.1.1.64). Catalysed by 2-polyprenyl-6-hydroxyphenyl methylase / 3-demethylubiquinone-9 3-methyltransferase: ubiG_3.

Further reactions
- Demethylmenaquinol => Menaquinol. Demethylmenaquinol + S-Adenosyl-L-methionine <=> Menaquinol + S-Adenosyl-L-homocysteine (R09736, EC 2.1.1.163). Catalysed by demethylmenaquinone methyltransferase / 2-methoxy-6-polyprenyl-1,4-benzoquinol methylase: ubiE.
- Phylloquinone => Phylloquinol. Phylloquinone + NADH + H+ <=> Phylloquinol + NAD+ (R03816, EC 1.6.5.2). Catalysed by NAD(P)H dehydrogenase (quinone): pnpB (L103DPR2_02240).
- Links 2-Polyprenyl-3-methyl-6-methoxy-1,4-benzoquinone and 2-Polyprenyl-3-methyl-5-hydroxy-6-methoxy-1,4-benzoquinone. 2-Polyprenyl-3-methyl-6-methoxy-1,4-benzoquinone + Reduced acceptor + Oxygen <=> 2-Polyprenyl-3-methyl-5-hydroxy-6-methoxy-1,4-benzoquinone + Acceptor + H2O (R08775, EC 1.14.13.-). Catalysed by 3-demethoxyubiquinol 3-hydroxylase: coq7.
- Menaquinone => Menaquinol. Menaquinone + H+ + NADH <=> Menaquinol + NAD+ (R02964, EC 1.6.5.2). Catalysed by NAD(P)H dehydrogenase (quinone): pnpB.
- 3-(4-Hydroxyphenyl)pyruvate => Homogentisate. 3-(4-Hydroxyphenyl)pyruvate + Oxygen <=> Homogentisate + CO2 (R02521, EC 1.13.11.27). Catalysed by 4-hydroxyphenylpyruvate dioxygenase: hpd_1 (L103DPR2_00901), hpd_2 (L103DPR2_01505).
- 4-Hydroxybenzoyl-CoA => 4-Hydroxybenzoate. 4-Hydroxybenzoyl-CoA + H2O <=> 4-Hydroxybenzoate + CoA (R01301, EC 3.1.2.23). Catalysed by 4-hydroxybenzoyl-CoA thioesterase: L103DPR2_01473.
- 2-Polyprenyl-6-methoxy-1,4-benzoquinone + S-Adenosyl-L-methionine <=> 2-Polyprenyl-3-methyl-6-methoxy-1,4-benzoquinone + S-Adenosyl-L-homocysteine (R08774). Catalysed by demethylmenaquinone methyltransferase / 2-methoxy-6-polyprenyl-1,4-benzoquinol methylase: ubiE.

Other genes on the map
- azoR (L103DPR2_01104): FMN-dependent NADH-azoreductase

Name of this pathway: Ubiquinone and other terpenoid-quinone biosynthesis - Limnohabitans sp. 103DPR2
KEGG pathway lim00130
Class: Metabolism > Metabolism of cofactors and vitamins
